iEcE24377_1341 (pascalaldo/bigg_models_data): Aromatic Acid Breakdown
Organism: an organism or community that the file does not name
12 reactions and 12 genes.
The model file names no subsystems; reactions are grouped by the subsystem or pathway that their identifiers have in BiGG, VMH, KEGG or MetaCyc, so a group may be only a fragment of its pathway.

1. 3 Nitrotyramine oxygen oxidoreductase deaminating flavin containing periplasm (3NTYROXDApp)
   3 Nitrotyramine + H2O + O2 → 4 Hydroxy 3 Nitro Phenylacetaldehyde + Hydrogen peroxide + Ammonium  (periplasm)
   Genes: EcE24377A_1571

2. Phenylacetyl CoA thioesterase (34PHACTE)
   3 4 Dihydroxyphenylacetyl CoA + H2O → 3 4 Dihydroxyphenylacetaldehyde + Coenzyme A  (cytosol)
   Genes: EcE24377A_1581

3. aldehyde dehydrogenase 3 4 dihydroxyphenylacetaldehyde NAD (34DHALDD), EC 1.2.1.29, 1.2.1.3, 1.2.1.5
   3 4 Dihydroxyphenylacetaldehyde + H2O + Nicotinamide adenine dinucleotide → 3 4 Dihydroxyphenylacetic acid + 2 H+ + Nicotinamide adenine dinucleotide - reduced  (cytosol)
   Genes: EcE24377A_1570

4. aldehyde dehydrogenase 4 hydroxyphenylacetaldehyde NAD (4HALDD), EC 1.2.1.53
   4 Hydroxyphenylacetaldehyde + H2O + Nicotinamide adenine dinucleotide → 4-Hydroxyphenylacetate + 2 H+ + Nicotinamide adenine dinucleotide - reduced  (cytosol)
   Genes: EcE24377A_1570

5. Phenylacetyl CoA thioesterase (35PHACTE)
   3 5 Dihydroxyphenylacetyl CoA + H2O → 3 5 Dihydroxyphenylacetic acid + Coenzyme A  (cytosol)
   Genes: EcE24377A_1581

6. Phenylacetyl CoA thioesterase (PHACTE), EC 3.1.2, 3.1.2.-, 3.1.2.20
   H2O + Phenylacetyl-CoA → Coenzyme A + Phenylacetic acid  (cytosol)
   Genes: EcE24377A_1581

7. aldehyde dehydrogenase 4 hydroxy 3 nitrophenylacetaldehyde NAD (4H3NALDD)
   4 Hydroxy 3 Nitro Phenylacetaldehyde + H2O + Nicotinamide adenine dinucleotide → 4 Hydroxy 3 Nitro Phenylacetic acid + 2 H+ + Nicotinamide adenine dinucleotide - reduced  (cytosol)
   Genes: EcE24377A_1570

8. Phenylacetyl CoA thioesterase (4PHACTE), EC 3.1.2, 3.1.2.20
   H2O + 4 Hydroxyphenylacetyl CoA → 4-Hydroxyphenylacetate + Coenzyme A  (cytosol)
   Genes: EcE24377A_1581

9. Phenylacetyl CoA thioesterase (2PHACTE)
   2 Hydroxyphenylacetyl CoA + H2O → 2 hydroxyphenylacetate + Coenzyme A  (cytosol)
   Genes: EcE24377A_1581

10. Phenylacetyl CoA oxygenase/reductase (3PHACOAOR)
   H2 + O2 + Phenylacetyl-CoA → 2 3 Dihydroxy 2 3 dihydrophenylacetyl CoA  (cytosol)
   Genes: (EcE24377A_1573 and EcE24377A_1574 and EcE24377A_1575 and EcE24377A_1576 and EcE24377A_1577) or (EcE24377A_1573 and EcE24377A_1574 and EcE24377A_1575 and EcE24377A_1576)

11. Phenylacetic acid transport via outer membrane porin (PACt1)
   Phenylacetic acid [extracellular space] ⇌ Phenylacetic acid [periplasm]
   Genes: EcE24377A_0273 or EcE24377A_1029 or EcE24377A_1560 or EcE24377A_2514

12. Phenylacetyl CoA thioesterase (3PHACTE), EC 3.1.2, 3.1.2.20, 3.1.2.23
   3 Hydroxyphenylacetyl CoA + H2O → 3 Hydroxyphenylacetic acid + Coenzyme A  (cytosol)
   Genes: EcE24377A_1581

Genes: EcE24377A_1571, EcE24377A_1581, EcE24377A_1570, EcE24377A_1573, EcE24377A_1574, EcE24377A_1575, EcE24377A_1576, EcE24377A_1577, EcE24377A_0273, EcE24377A_1029, EcE24377A_1560, EcE24377A_2514